Genome-scale model of Yarrowia lipolytica W29 (yhong075-sketch/iyali26_gem): Pyruvate metabolism
Organism: Yarrowia lipolytica
14 reactions and 20 genes.

1. acetyl-CoA C-acetyltransferase (R82), EC 2.3.1.9
   2 acetyl-CoA ⇌ coenzyme A + acetoacetyl-CoA  (cytoplasm)
   Genes: YALI1_B11532g

2. acetyl-CoA C-acetyltransferase (R83), EC 2.3.1.9
   2 acetyl-CoA ⇌ coenzyme A + acetoacetyl-CoA  (mitochondria)
   Genes: COBRAProtein84

3. acetyl-CoA hydrolase (R89), EC 3.1.2.1
   H2O + acetyl-CoA → coenzyme A + acetate  (mitochondria)
   Genes: COBRAProtein87

4. hydroxyacylglutathione hydrolase (R406), EC 3.1.2.6
   H2O + (R)-S-lactoylglutathione → (R)-lactate + glutathione  (mitochondria)
   Genes: YALI1_D08946g

5. (R)-lactate:ferricytochrome-c 2-oxidoreductase (R2), EC 1.1.2.4
   2 ferricytochrome c + (R)-lactate → 2 ferrocytochrome c + pyruvate + 2 H+_p+1  (mitochondria)
   Genes: YALI1_E03870g and COBRAProtein2

6. malic enzyme (NADP) (R538), EC 1.1.1.42, 1.1.1.38, 1.1.1.39, 1.1.1.40
   NAD + (S)-malate → pyruvate + NADH + carbon dioxide  (mitochondria)
   Genes: COBRAProtein484

7. (S)-Lactate:ferricytochrome-c 2-oxidoreductase (R2086), EC 1.1.2.3
   2 ferricytochrome c + (S)-lactate → 2 ferrocytochrome c + pyruvate + 2 H+_p+1  (mitochondria)
   Genes: YALI1_E25400g

8. (R)-lactate:ferricytochrome-c 2-oxidoreductase (R1), EC 1.1.2.4
   (R)-lactate [cytoplasm] + 2 ferricytochrome c [mitochondria] → 2 ferrocytochrome c [mitochondria] + pyruvate [cytoplasm] + 2 H+_p+1 [cytoplasm]
   Genes: (COBRAProtein2 and YALI1_E03870g) or YALI1_C08548g

9. L-lactaldehyde:NADP+ 1-oxidoreductase (R510), EC 1.2.1.49, 1.1.1.21, 1.1.1.283
   H+_p+1 + NADPH + methylglyoxal → NADP(+)_C21H28N7O17P3 + (S)-lactaldehyde  (cytoplasm)
   Genes: YALI1_D09870g or YALI1_D09034g or YALI1_D15398g or YALI1_F12666g or YALI1_F32287g or YALI1_C28263g or YALI1_D11256g or YALI1_D14453g or YALI1_F12649g

10. lactaldehyde dehydrogenase (R517), EC 1.2.1.22, 1.2.1.21, 1.2.1.3, 1.2.1.-
   H2O + NAD + (S)-lactaldehyde → (S)-lactate + NADH  (cytoplasm)

11. (S)-lactate:ferricytochrome-c 2-oxidoreductase (R3), EC 1.1.2.3, 1.1.2.4
   2 ferricytochrome c [mitochondria] + (S)-lactate [cytoplasm] → 2 ferrocytochrome c [mitochondria] + pyruvate [cytoplasm] + 2 H+_p+1 [cytoplasm]
   Genes: YALI1_E03870g and COBRAProtein2

12. pyruvate decarboxylase (R691), EC 4.1.1.1
   pyruvate → carbon dioxide + acetaldehyde  (cytoplasm)
   Genes: YALI1_D12832g

13. hydroxyacylglutathione hydrolase (R405), EC 3.1.2.6
   H2O + (R)-S-lactoylglutathione → (R)-lactate + glutathione  (cytoplasm)
   Genes: YALI1_D08946g

14. lactoylglutathione lyase (R518), EC 4.4.1.5
   methylglyoxal + glutathione → (R)-S-lactoylglutathione  (cytoplasm)
   Genes: COBRAProtein473

Genes: COBRAProtein2, YALI1_E03870g, YALI1_C08548g, YALI1_B11532g, COBRAProtein84, COBRAProtein87, YALI1_D08946g, YALI1_D09870g, YALI1_D09034g, YALI1_D15398g, YALI1_F12666g, YALI1_F32287g, YALI1_C28263g, YALI1_D11256g, YALI1_D14453g, YALI1_F12649g, COBRAProtein473, COBRAProtein484, YALI1_D12832g, YALI1_E25400g